beta-Alanine metabolism - Acinetobacter sp. LUNF3
KEGG pathway acif00410
Organism: Acinetobacter sp. LUNF3 (Prokaryotes > Bacteria > other Gammaproteobacteria > Acinetobacter)
Genes are placed on KEGG's reference pathway by orthology. The organism may not use every step.
Only part of this genome's gene assignments is listed here.
Class: Metabolism > Metabolism of other amino acids

Reactions:
* Propenoyl-CoA <=> 3-Hydroxypropionyl-CoA. 3-Hydroxypropionyl-CoA <=> Propenoyl-CoA + H2O (R03045, EC 4.2.1.17). Catalysed by 3-hydroxyacyl-CoA dehydrogenase / enoyl-CoA hydratase / 3-hydroxybutyryl-CoA epimerase / enoyl-CoA isomerase: fadB (MN200_01720).
* beta-Alanine => Pantothenate. ATP + (R)-Pantoate + beta-Alanine <=> AMP + Diphosphate + Pantothenate (R02473, EC 6.3.2.1). Catalysed by pantoate--beta-alanine ligase: panC (MN200_03070).
* L-Aspartate => beta-Alanine. L-Aspartate <=> beta-Alanine + CO2 (R00489, EC 4.1.1.11). Catalysed by aspartate 1-decarboxylase: MN200_12105.
